cis-genanyl-CoA degradation in Brevundimonas naejangsanensis
Subsystem of Brevundimonas-naejangsanensis (paromita98/RECONSTRUCTION-OF-GENOME-SCALE-METABOLIC-MODEL), a genome-scale metabolic model of Brevundimonas naejangsanensis. It holds 5 reactions and 4 genes.

reaction | equation | compartment | EC | gene rule | PMID
rxn07879_c0: 3-hydroxy-3-(4-methylpent-3-en-1-yl)glutaryl-CoA acetate-lyase (7-methyl-3-oxooct-6-enoyl-CoA-forming) | 3-Hydroxy-3-(4-methylpent-3-en-1-yl)glutaryl-CoA <-> Acetate + 7-Methyl-3-oxo-6-octenoyl-CoA | cytosol | 4.1.3.4 | NZ_CP032707_1_654445_655329 | -
rxn00175_c0: Acetate:CoA ligase (AMP-forming) | ATP + CoA + Acetate -> PPi + H+ + AMP + Acetyl-CoA | cytosol | 6.2.1.1 | NZ_CP032707_1_1625124_1623208 | -
rxn00226_c0: ATP:acetate adenylyltransferase | ATP + Acetate -> PPi + Acetyl adenylate | cytosol | 6.2.1.1 | NZ_CP032707_1_1625124_1623208 | -
rxn00176_c0: acetyl adenylate:CoA acetyltransferase | CoA + Acetyl adenylate -> H+ + AMP + Acetyl-CoA | cytosol | 6.2.1.1 | NZ_CP032707_1_1625124_1623208 | -
rxn11569_c0: geranoyl-CoA:carbon-dioxide ligase (ADP-forming) | ATP + H2CO3 + Geranoyl-CoA <-> Phosphate + H+ + ADP + Isohexenyl-glutaconyl-CoA | cytosol | 6.4.1.5 | NZ_CP032707_1_148734_146752 and NZ_CP032707_1_2078065_2079654 | -